superpathway of chorismate metabolism in an organism or community that the file does not name
Subsystem of gapfilled_cpd00008_c0 (C-CoMP-STC/GEM-mit1002), a genome-scale metabolic model of an organism or community that the file does not name. It holds 3 reactions and 5 genes.
The model file names no subsystems; reactions are grouped by the subsystem or pathway that their identifiers have in BiGG, VMH, KEGG or MetaCyc, so a group may be only a fragment of its pathway.

1. 5-demethylubiquinone-8 methyltransferase (rxn08353_c0), EC 2.1.1.64
   S-Adenosyl-L-methionine + 2-Octaprenyl-3-methyl-5-hydroxy-6-methoxy-1,4-benzoquinol <=> S-Adenosyl-homocysteine + H+ + Ubiquinol-8  (cytosol)
   Genes: 3656 or 2109

2. 2-Octaprenyl-6-methoxy-benzoquinol methylase (rxn09039_c0), EC 2.1.1.201
   S-Adenosyl-L-methionine + 2-Octaprenyl-6-methoxy-1,4-benzoquinol <=> S-Adenosyl-homocysteine + H+ + 2-Octaprenyl3-methyl-6-methoxy- 1,4-benzoquinol  (cytosol)
   Genes: 3512

3. GTP 7,8-8,9-dihydrolase (rxn00299_c0), EC 3.5.4.16
   H2O + GTP => Formate + H+ + 7,8-Dihydroneopterin 3'-triphosphate  (cytosol)
   Genes: 3740 or 3636

Genes: 3656, 2109, 3740, 3636, 3512